Tryptophan metabolism in an organism or community that the file does not name
Subsystem of AAA041L13_SEED_model (celawson87/reverseEcology), a genome-scale metabolic model of an organism or community that the file does not name. It holds 3 reactions and 3 genes.
The model file names no subsystems; reactions are grouped by the subsystem or pathway that their identifiers have in BiGG, VMH, KEGG or MetaCyc, so a group may be only a fragment of its pathway.

- L-Tryptophan + H+ -> Tryptamine + CO2 in the cytosol_0. L-Tryptophan decarboxy-lyase (EC 4.1.1.28), encoded by kb|g.261700.CDS.1203.
- H2O + 3-Hydroxy-L-kynurenine -> H+ + 3-Hydroxyanthranilate + L-Alanine in the cytosol_0. 3-Hydroxy-L-kynurenine hydrolase (EC 3.7.1.3), encoded by kb|g.261700.CDS.1227.
- L-Tryptophan + O2 -> N-Formylkynurenine in the cytosol_0. L-tryptophan:oxygen 2,3-oxidoreductase (decyclizing) (EC 1.13.11.11), encoded by kb|g.261700.CDS.1226.